Histidine metabolism in Lachnospiraceae bacterium UBA7096 (metagenomic species pangenome msp_0745)
Subsystem of Gut microbiome atlas model msp_0745, a genome-scale metabolic model of Lachnospiraceae bacterium UBA7096 (metagenomic species pangenome msp_0745). It holds 8 reactions.
The model file names no subsystems; reactions are grouped by the subsystem or pathway that their identifiers have in BiGG, VMH, KEGG or MetaCyc, so a group may be only a fragment of its pathway.

1. 1-(5-Phospho-D-ribosyl)-ATP:pyrophosphate phosphoribosyl-transferase (rxn00789), EC 2.4.2.17
   ATP + PRPP → PPi + Phosphoribosyl-ATP  (cytosol)

2. Phosphoribosyl-ATP pyrophosphohydrolase (rxn02834), EC 3.6.1.31
   H2O + Phosphoribosyl-ATP → PPi + Phosphoribosyl-AMP  (cytosol)

3. 1-(5-phospho-D-ribosyl)-AMP 1,6-hydrolase (rxn02835), EC 3.5.4.19
   H2O + Phosphoribosyl-AMP ⇌ phosphoribosylformiminoaicar-phosphate  (cytosol)

4. N-(5'-Phospho-D-ribosylformimino)-5-amino-1- (rxn03175), EC 5.3.1.16
   phosphoribosylformiminoaicar-phosphate ⇌ phosphoribulosylformimino-AICAR-phosphate  (cytosol)

5. Imidazole-glycerol-3-phosphate synthase (rxn03135), EC 2.4.2.-, 4.1.3.-, 4.3.2.10
   L-Glutamine + phosphoribulosylformimino-AICAR-phosphate → L-Glutamate + H+ + D-erythro-imidazol-glycerol-phosphate + AICAR  (cytosol)

6. 5-Amino-2-oxopentanoate:2-oxoglutarate aminotransferase (rxn02320), EC 2.6.1.9
   2-Oxoglutarate + L-histidinol-phosphate ⇌ L-Glutamate + imidazole acetol-phosphate  (cytosol)

7. D-erythro-1-(Imidazol-4-yl)glycerol 3-phosphate hydro-lyase (rxn02473), EC 4.2.1.19
   D-erythro-imidazol-glycerol-phosphate → H2O + imidazole acetol-phosphate  (cytosol)

8. L-Histidinol-phosphate phosphohydrolase (rxn02160), EC 3.1.3.15
   H2O + L-histidinol-phosphate → Phosphate + H+ + L-Histidinol  (cytosol)